Nucleotide Metabolism in an organism or community that the file does not name
Subsystem of SRR9220419.asm1 (Gibbons-Lab/2021_microbiome_course_data), a genome-scale metabolic model of an organism or community that the file does not name. It holds 21 reactions and 12 genes.
The model file names no subsystems; reactions are grouped by the subsystem or pathway that their identifiers have in BiGG, VMH, KEGG or MetaCyc, so a group may be only a fragment of its pathway.

- AMP + Inorganic triphosphate <-> ADP + Diphosphate in the cytosol. Adenylate kinase (Inorganic triphosphate) (EC 2.7.4.3), encoded by k141_49_13. MetaNetX MNXR95451.
- AMP + Inorganic triphosphate <-> ADP + Diphosphate in the cytosol. Adenylate kinase (Inorganic triphosphate), encoded by k141_49_13.
- 5-amino-1-(5-phospho-D-ribosyl)imidazole + ATP + Bicarbonate -> 5-amino-1-(5-phospho-D-ribosyl)imidazole-4-carboxylate + ADP + H+ + Phosphate in the cytosol. NCAIR synthetase and NCAIR mutase, encoded by k141_57_52.
- ATP + Pyridoxamine -> ADP + Pyridoxamine 5'-phosphate + H+ in the cytosol. ATP pyridoxal 5'-phosphotransferase, no gene assigned.
- ATP + CO2 + Ammonium -> ADP + Carbamoyl phosphate + 2 H+ in the cytosol. Carbamate kinase, encoded by k141_39_36.
- ATP + Ammonium + UTP -> ADP + CTP + 2 H+ + Phosphate in the cytosol. CTP synthase  NH3 (EC 6.3.4.2), encoded by k141_63_6. Rhea 16597, 16598; KEGG R00571; MetaNetX MNXR96944.
- Cytidine + DGTP <-> CMP + DGDP + H+ in the cytosol. Cytidylate kinase (dCMP,dGTP), no gene assigned.
- (S)-Dihydroorotate + NAD+ -> H+ + NADH + Orotate in the cytosol. Dihydoorotic acid dehydrogenase NAD, encoded by k141_61_116.
- ATP + Deoxyribose -> 2-Deoxy-D-ribose 5-phosphate + ADP + H+ in the cytosol. Deoxyribokinase, encoded by k141_39_103.
- DUTP + H2O -> DUMP + Diphosphate + H+ in the cytosol. DUTP diphosphatase, encoded by k141_61_158.
- ATP + L-Glutamate + TRNA (Glu) -> AMP + L-Glutamyl-tRNA(Glu) + Diphosphate in the cytosol. Glutamyl-tRNA synthetase, encoded by k141_38_33.
- 5-Methylcytosine + H2O + H+ -> Ammonium + Thymine in the cytosol. 5-Methylcytosine aminohydrolase (EC 3.5.4.1), encoded by k141_50_63. Rhea 30759, 30760; KEGG R01411; MetaNetX MNXR101425.
- DTTP + NAD+ <-> DTDP + NADP+ + H+ in the cytosol. NAD kinase dTTP, encoded by k141_38_72.
- DITP(4-) + H2O -> DIMP C10H12N4O7P + Diphosphate + H+ in the cytosol. Nucleoside triphosphate pyrophosphorylase (ditp), encoded by k141_35_155.
- H2O + XTP -> Diphosphate + Xanthosine 5'-phosphate + H+ in the cytosol. Nucleoside triphosphate pyrophosphorylase (xtp), encoded by k141_35_155.
- DGTP + H2O -> DGMP + Diphosphate + H+ in the cytosol. Nucleoside triphosphate pyrophosphorylase (dgtp), encoded by k141_35_155.
- GTP + H2O -> GMP + Diphosphate + H+ in the cytosol. Nucleoside triphosphate pyrophosphorylase (gtp), encoded by k141_35_155.
- H2O + UTP -> Diphosphate + UMP + H+ in the cytosol. Nucleoside triphosphate pyrophosphorylase (utp), encoded by k141_35_155.
- H2O + ITP -> IMP + Diphosphate + H+ in the cytosol. Nucleoside triphosphate pyrophosphorylase (itp), encoded by k141_35_155.
- Cytidine + ITP -> CMP + IDP + H+ in the cytosol. ITP cytidine 5'-phosphotransferase, encoded by k141_25_18.
- Cytidine + Phosphate <-> Cytosine + Alpha-D-Ribose 1-phosphate in the cytosol. Pyrimidine-nucleoside phosphorylase (cytosine), no gene assigned.

Genes: k141_49_13, k141_57_52, k141_39_36, k141_63_6, k141_61_116, k141_39_103, k141_61_158, k141_38_33, k141_50_63, k141_38_72, k141_35_155, k141_25_18